One subsystem of AGORA2 Aeromonas hydrophila ML09 119, a genome-scale metabolic model of Aeromonas hydrophila ML09 119, version 2.01: 5 reactions and 4 genes.

- CMP-N-acetyl-beta-neuraminate(2-) + ganglioside GM1 <-> CMP + GD1b + H+ in the cytosol. GD1b synthase, encoded by AHML_RS17725.
- N-Acetyl-D-galactosaminyl-1,4-beta-N-acetylneuraminyl-2,3-alpha-D- galactosyl-1,4-beta-D-glucosylceramide + CMP-N-acetyl-beta-neuraminate(2-) <-> CMP + GD2 + H+ in the cytosol. GD2 synthase, encoded by AHML_RS17725.
- CMP-N-acetyl-beta-neuraminate(2-) + GT1a <-> CMP + GQ1 + H+ in the cytosol. GQ1 synthase, encoded by AHML_RS17725.
- CMP-N-acetyl-beta-neuraminate(2-) + N-acetylneuraminosyl-D-galactosyl-N-acetyl-D-galactosaminyl-(N-acetylneuraminosyl)-D-galactosyl-D-glucosylceramide dianion <-> CMP + GT1b + H+ in the cytosol. GT1b synthase, encoded by AHML_RS17725.
- GT1b + H2O -> N-acetylneuraminate + GD1b in the cytosol. Sialidase, Cytosol (Neu2), encoded by AHML_RS12560 or WP_016350867.1 or AHML_RS14265. MetaNetX MNXR85310.

Subsystem: O-glycan degradation